Achromobacter xylosoxidans GCA_001813885.1 (cristalzucsd/Achromobacter_xylosoxidans): Murein Recycling
Organism: Achromobacter xylosoxidans
32 reactions and 24 genes.
The model file names no subsystems; reactions are grouped by the subsystem or pathway that their identifiers have in BiGG, VMH, KEGG or MetaCyc, so a group may be only a fragment of its pathway.

- H2O + Two disacharide linked murein units, pentapeptide crosslinked tetrapeptide (A2pm->D-ala) (middle of chain) → Two linked disacharide pentapeptide and tetrapeptide murein units (uncrosslinked, middle of chain) in the periplasm. Murein D,D-endopeptidase (murein5px4p) (periplasm), encoded by G_OFQ46313__46__1 or G_OFQ43666__46__1 or G_OFQ48428__46__1 or G_OFQ40410__46__1.
- H2O + Three disacharide linked murein units (tetrapeptide crosslinked tetrapeptide (A2pm->D-ala) & tetrapeptide corsslinked tetrapeptide (A2pm->D-ala)) (middle of chain) → Three disacharide linked murein units (tetrapeptide crosslinked tetrapeptide (A2pm->D-ala), one uncrosslinked tetrapaptide) (middle of chain) in the periplasm. Murein D,D-endopeptidase (murein4px4px4p) (periplasm), encoded by G_OFQ46313__46__1 or G_OFQ43666__46__1 or G_OFQ48428__46__1 or G_OFQ40410__46__1.
- Three disacharide linked murein units (tetrapeptide crosslinked tetrapeptide (A2pm->D-ala), one uncrosslinked tetrapaptide) (middle of chain) → N-Acetyl-D-glucosamine(anhydrous)N-Acetylmuramyl-tetrapeptide + Two disacharide linked murein units, tetrapeptide corsslinked tetrapeptide (A2pm->D-ala) (middle of chain) in the periplasm. Murein lytic transglycosylase (murein4px4p4p) (periplasm), encoded by G_OFQ44160__46__1 or G_OFQ45864__46__1 or G_OFQ49110__46__1 or G_OFQ43165__46__1.
- H+ [periplasm] + N-Acetyl-D-glucosamine(anhydrous)N-Acetylmuramyl-tetrapeptide [periplasm] → H+ [cytoplasm] + N-Acetyl-D-glucosamine(anhydrous)N-Acetylmuramyl-tetrapeptide [cytoplasm]. GlcNAc-anhMurNAc tetrapeptide transport in via proton symport (periplasm), encoded by G_OFQ51008__46__1.
- N-Acetyl-D-glucosamine(anhydrous)N-Acetylmuramyl-tetrapeptide + H2O → N-Acetyl-D-glucosamine(anhydrous)N-Acetylmuramyl-tripeptide + D-Alanine in the cytoplasm. N-Acetyl-D-glucosamine(anhydrous)N-Acetylmuramyl-tetrapeptide L,D-carboxypeptidase, encoded by G_OFQ46122__46__1.
- N-Acetyl-D-glucosamine(anhydrous)N-Acetylmuramyl-tripeptide + H2O → 1,6-anhydrous-N-Acetylmuramyl-tripeptide + N-Acetyl-D-glucosamine in the cytoplasm. N-Acetyl-D-glucosamine(anhydrous)N-Acetylmuramyl-tripeptide beta -1,4-N-acetylglucosaminidase, encoded by G_OFQ39969__46__1.
- 1,6-anhydrous-N-Acetylmuramyl-tripeptide + H2O → 1,6-anhydrous-N-Acetylmuramate + L-alanine-D-glutamate-meso-2,6-diaminoheptanedioate in the cytoplasm. Anhydrous-N-Acetylmuramyl-tripeptide amidase, encoded by G_OFQ38968__46__1.
- UDP-N-acetylmuramate + ATP + L-alanine-D-glutamate-meso-2,6-diaminoheptanedioate → H+ + ADP + Phosphate + UDP-N-acetylmuramoyl-L-alanyl-D-gamma-glutamyl-meso-2,6-diaminopimelate in the cytoplasm. UDP-N-acetylmuramate:L-alanyl-gamma-D-glutamyl-meso-diaminopimelate ligase, encoded by G_OFQ44392__46__1.
- H2O + L-alanine-D-glutamate-meso-2,6-diaminoheptanedioate → Meso-2,6-Diaminoheptanedioate + L-alanine-D-glutamate in the cytoplasm. L-alanyl-gamma-D-glutamyl-meso-diaminopimelate hydrolase, encoded by G_OFQ46941__46__1.
- ATP + H2O + 1,6-anhydrous-N-Acetylmuramate → H+ + N-acetylmuramate 6-phosphate + ADP in the cytoplasm. 1,6-anhydrous-N-Acetylmuramate kinase, encoded by G_OFQ43864__46__1.
- N-Acetyl-D-glucosamine(anhydrous)N-Acetylmuramyl-tripeptide + H2O → N-Acetyl-D-glucosamine(anhydrous)N-Acetylmuramic acid + L-alanine-D-glutamate-meso-2,6-diaminoheptanedioate in the cytoplasm. N-Acetyl-D-glucosamine(anhydrous)N-Acetylmuramyl-tripeptide amidase, encoded by G_OFQ38968__46__1.
- N-Acetyl-D-glucosamine(anhydrous)N-Acetylmuramic acid + H2O → N-Acetyl-D-glucosamine + 1,6-anhydrous-N-Acetylmuramate in the cytoplasm. N-Acetyl-D-glucosamine(anhydrous)N-Acetylmuramyl beta -1,4-N-acetylglucosaminidase, encoded by G_OFQ39969__46__1.
- N-Acetyl-D-glucosamine(anhydrous)N-Acetylmuramyl-tetrapeptide + H2O → N-Acetyl-D-glucosamine + 1,6-anhydrous-N-Acetylmuramyl-tetrapeptide in the cytoplasm. N-Acetyl-D-glucosamine(anhydrous)N-Acetylmuramyl-tetrapeptide beta -1,4-N-acetylglucosaminidase, encoded by G_OFQ39969__46__1.
- 1,6-anhydrous-N-Acetylmuramyl-tetrapeptide + H2O → 1,6-anhydrous-N-Acetylmuramyl-tripeptide + D-Alanine in the cytoplasm. Anhydrous-N-Acetylmuramyl-tetrapeptide L,D-carboxypeptidase, encoded by G_OFQ46122__46__1.
- 1,6-anhydrous-N-Acetylmuramyl-tetrapeptide + H2O → L-alanine-D-glutamate-meso-2,6-diaminoheptanedioate-D-alanine + 1,6-anhydrous-N-Acetylmuramate in the cytoplasm. Anhydrous-N-Acetylmuramyl-tetrapeptide amidase, encoded by G_OFQ38968__46__1.
- L-alanine-D-glutamate-meso-2,6-diaminoheptanedioate-D-alanine + H2O → D-Alanine + L-alanine-D-glutamate-meso-2,6-diaminoheptanedioate in the cytoplasm. Tetrapeptide L,D-carboxypeptidase, encoded by G_OFQ46122__46__1.
- UDP-N-acetylmuramate + ATP + L-alanine-D-glutamate-meso-2,6-diaminoheptanedioate-D-alanine → H+ + ADP + Phosphate + UDP-N-acetylmuramoyl-L-alanyl-D-gamma-glutamyl-meso-2,6-diaminopimelate-D-alanine in the cytoplasm. UDP-N-acetylmuramate:L-alanyl-gamma-D-glutamyl-meso-diaminopimelate-D-alanine ligase, encoded by G_OFQ44392__46__1.
- UDP-N-acetylmuramoyl-L-alanyl-D-gamma-glutamyl-meso-2,6-diaminopimelate-D-alanine + H2O → UDP-N-acetylmuramoyl-L-alanyl-D-gamma-glutamyl-meso-2,6-diaminopimelate + D-Alanine in the cytoplasm. UDP-N-acetylmuramoyl-L-alanyl-D-gamma-glutamyl-meso-2,6-diaminopimelate-D-alanine L,D-carboxypeptidase, encoded by G_OFQ46122__46__1.
- N-Acetyl-D-glucosamine(anhydrous)N-Acetylmuramyl-tetrapeptide + H2O → L-alanine-D-glutamate-meso-2,6-diaminoheptanedioate-D-alanine + N-Acetyl-D-glucosamine(anhydrous)N-Acetylmuramic acid in the cytoplasm. N-Acetyl-D-glucosamine(anhydrous)N-Acetylmuramyl-tetrapeptide amidase, encoded by G_OFQ38968__46__1.
- H2O + N-Acetyl-D-glucosamine(anhydrous)N-Acetylmuramyl-tetrapeptide → L-alanine-D-glutamate-meso-2,6-diaminoheptanedioate-D-alanine + N-Acetyl-D-glucosamine(anhydrous)N-Acetylmuramic acid in the periplasm. N-Acetyl-D-glucosamine(anhydrous)N-Acetylmuramyl-tetrapeptide amidase (periplasm), encoded by G_OFQ42043__46__1 or G_OFQ48464__46__1 or G_OFQ39706__46__1.
- H2O + L-alanine-D-glutamate-meso-2,6-diaminoheptanedioate-D-alanine → L-alanine-D-glutamate-meso-2,6-diaminoheptanedioate + D-Alanine in the periplasm. Tetrapeptide L,D-carboxypeptidase (periplasm), encoded by G_OFQ48428__46__1.
- L-alanine-D-glutamate-meso-2,6-diaminoheptanedioate [periplasm] + ATP [cytoplasm] + H2O [cytoplasm] → H+ [cytoplasm] + ADP [cytoplasm] + Phosphate [cytoplasm] + L-alanine-D-glutamate-meso-2,6-diaminoheptanedioate [cytoplasm]. Tripeptide (LalaDgluMdap) transport via ABC system (periplasm), encoded by (G_OFQ44740__46__1 and G_OFQ44739__46__1) or (G_OFQ44738__46__1 and G_OFQ46531__46__1 and G_OFQ37896__46__1).
- H+ [periplasm] + N-Acetyl-D-glucosamine(anhydrous)N-Acetylmuramic acid [periplasm] → H+ [cytoplasm] + N-Acetyl-D-glucosamine(anhydrous)N-Acetylmuramic acid [cytoplasm]. GlcNAc-anhMurNAc transport in via proton symport (periplasm), encoded by G_OFQ51008__46__1.
- H2O + N-Acetyl-D-glucosamine(anhydrous)N-Acetylmuramyl-tetrapeptide → N-Acetyl-D-glucosamine(anhydrous)N-Acetylmuramyl-tripeptide + D-Alanine in the periplasm. N-Acetyl-D-glucosamine(anhydrous)N-Acetylmuramyl-tetrapeptide L,D-carboxypeptidase (periplasmic), encoded by G_OFQ48428__46__1.
- H+ [periplasm] + N-Acetyl-D-glucosamine(anhydrous)N-Acetylmuramyl-tripeptide [periplasm] → H+ [cytoplasm] + N-Acetyl-D-glucosamine(anhydrous)N-Acetylmuramyl-tripeptide [cytoplasm]. GlcNAc-anhMurNAc tripeptide transport in via proton symport (periplasm), encoded by G_OFQ51008__46__1.
- H2O + N-Acetyl-D-glucosamine(anhydrous)N-Acetylmuramyl-tripeptide → L-alanine-D-glutamate-meso-2,6-diaminoheptanedioate + N-Acetyl-D-glucosamine(anhydrous)N-Acetylmuramic acid in the periplasm. N-Acetyl-D-glucosamine(anhydrous)N-Acetylmuramyl-tripeptide amidase (periplasm), encoded by G_OFQ42043__46__1 or G_OFQ48464__46__1 or G_OFQ39706__46__1.
- H2O + Two disacharide linked murein units, tetrapeptide corsslinked tetrapeptide (A2pm->D-ala) (middle of chain) → Two linked disacharide tetrapeptide murein units (uncrosslinked, middle of chain) in the periplasm. Murein D,D-endopeptidase (murein4px4p) (periplasm), encoded by G_OFQ48428__46__1 or G_OFQ46313__46__1 or G_OFQ43666__46__1 or G_OFQ43863__46__1.
- Two linked disacharide tetrapeptide murein units (uncrosslinked, middle of chain) → 2 N-Acetyl-D-glucosamine(anhydrous)N-Acetylmuramyl-tetrapeptide in the periplasm. Murein lytic transglycosylase (murein4p4p) (periplasm), encoded by G_OFQ44160__46__1 or G_OFQ45864__46__1 or G_OFQ49110__46__1 or G_OFQ43165__46__1.
- Two disacharide linked murein units, tripeptide crosslinked tetrapeptide (A2pm->D-ala) (middle of chain) + H2O → Two linked disacharide tetrapeptide and tripeptide murein units (uncrosslinked, middle of chain) in the periplasm. Murein D,D-endopeptidase (murein3px4p) (periplasm), encoded by G_OFQ48428__46__1 or G_OFQ46313__46__1 or G_OFQ43666__46__1 or G_OFQ43863__46__1.
- Two linked disacharide tetrapeptide and tripeptide murein units (uncrosslinked, middle of chain) → N-Acetyl-D-glucosamine(anhydrous)N-Acetylmuramyl-tetrapeptide + N-Acetyl-D-glucosamine(anhydrous)N-Acetylmuramyl-tripeptide in the periplasm. Murein lytic transglycosylase (murein4p3p) (periplasm), encoded by G_OFQ44160__46__1 or G_OFQ45864__46__1 or G_OFQ49110__46__1 or G_OFQ43165__46__1.
- H2O + Two disacharide linked murein units, tripeptide crosslinked tripeptide (A2pm->A2pm) (middle of chain) → Two linked disacharide tripeptide murein units (uncrosslinked, middle of chain) in the periplasm. Murein L,D-endopeptidase (murein3px3p) (periplasm), encoded by G_OFQ46313__46__1 or G_OFQ48428__46__1.
- Two linked disacharide tripeptide murein units (uncrosslinked, middle of chain) → 2 N-Acetyl-D-glucosamine(anhydrous)N-Acetylmuramyl-tripeptide in the periplasm. Murein lytic transglycosylase (murein3p3p) (periplasm), encoded by G_OFQ44160__46__1 or G_OFQ45864__46__1 or G_OFQ49110__46__1 or G_OFQ43165__46__1.

Genes: G_OFQ46122__46__1, G_OFQ44740__46__1, G_OFQ44739__46__1, G_OFQ44738__46__1, G_OFQ46531__46__1, G_OFQ37896__46__1, G_OFQ51008__46__1, G_OFQ42043__46__1, G_OFQ48464__46__1, G_OFQ39706__46__1, G_OFQ48428__46__1, G_OFQ39969__46__1, G_OFQ44160__46__1, G_OFQ45864__46__1, G_OFQ49110__46__1, G_OFQ43165__46__1, G_OFQ46313__46__1, G_OFQ43666__46__1, G_OFQ40410__46__1, G_OFQ43863__46__1, G_OFQ44392__46__1, G_OFQ38968__46__1, G_OFQ43864__46__1, G_OFQ46941__46__1